Cardiolipin Biosynthesis CL(i-12:0/a-13:0/i-21:0/23:0) (SMP0589383)

Organism: Rattus norvegicus
Category: Metabolite Pathway / Metabolic
Propagated by homology from SMP0357339

Summary:
Cardiolipin (CL) is an important component of the inner mitochondrial membrane where it constitutes about 20% of the total lipid composition. It is essential for the optimal function of numerous enzymes that are involved in mitochondrial energy metabolism (Wikipedia). Cardiolipin biosynthesis occurs mainly in the mitochondria, but there also exists an alternative synthesis route for CDP-diacylglycerol that takes place in the endoplasmic reticulum. This second route may supplement this pathway. All membrane-localized enzymes are coloured dark green in the image. First, dihydroxyacetone phosphate (or glycerone phosphate) from glycolysis is used by the cytosolic enzyme glycerol-3-phosphate dehydrogenase [NAD(+)] to synthesize sn-glycerol 3-phosphate. Second, the mitochondrial outer membrane enzyme glycerol-3-phosphate acyltransferase esterifies an acyl-group to the sn-1 position of sn-glycerol 3-phosphate to form 1-acyl-sn-glycerol 3-phosphate (lysophosphatidic acid or LPA). Third, the enzyme 1-acyl-sn-glycerol-3-phosphate acyltransferase converts LPA into phosphatidic acid (PA or 1,2-diacyl-sn-glycerol 3-phosphate) by esterifying an acyl-group to the sn-2 position of the glycerol backbone. PA is then transferred to the inner mitochondrial membrane to continue cardiolipin synthesis. Fourth, magnesium-dependent phosphatidate cytidylyltransferase catalyzes the conversion of PA into CDP-diacylglycerol. Fifth, CDP-diacylglycerol--glycerol-3-phosphate 3-phosphatidyltransferase synthesizes phosphatidylglycerophosphate (PGP). Sixth, phosphatidylglycerophosphatase and protein-tyrosine phosphatase dephosphorylates PGP to form phosphatidylglycerol (PG). Last, cardiolipin synthase catalyzes the synthesis of cardiolipin by transferring a phosphatidyl group from a second CDP-diacylglycerol to PG. It requires a divalent metal cation cofactor.

References:
PMID 15057822, PMID 22673903, PMID 15489334, PMID 15632090